Metabolism of xenobiotics by cytochrome P450 in Gardnerella vaginalis
Subsystem of 2702.172 (emmamglass/bacterialvaginosis_interactions), a genome-scale metabolic model of Gardnerella vaginalis. It holds 20 reactions and 2 genes.
The model file names no subsystems; reactions are grouped by the subsystem or pathway that their identifiers have in BiGG, VMH, KEGG or MetaCyc, so a group may be only a fragment of its pathway.
Gene identifiers with a prefix, such as gvg:HMPREF0421_20841, appear to be sequence matches in KEGG and can belong to other species.

reaction | equation | compartment | EC | gene rule | PMID
rxn32682_c: Trichloroethanol:NAD+ oxidoreductase | Chloral hydrate + NADH + H+ <-> Trichloroethanol + H2O + NAD | cytosol | 1.1.1.1 | gvg:HMPREF0421_20841 | -
rxn16246_c: glutathione-S-transferase | 2,3-Epoxyaflatoxin B1 + GSH <-> Aflatoxin B1exo-8,9-epoxide-GSH | cytosol | 2.5.1.18 | abs:AZOBR_p1130155 | -
rxn04895_c: 1,1-Dichloroethylene-Epoxide:Glutathione S-(Chloroepoxyethyl)Transferase [2-(S-Glutathionyl)Acetyl-Chloride-Forming] | 2,2-Dichlorooxirane + GSH <-> 2-(S-Glutathionyl)acetyl chloride + H+ + Cl- | cytosol | 2.5.1.18 | abs:AZOBR_p1130155 | -
rxn04903_c: Trichloroethene:Glutathione S-(1,2-Dichlorovinyl)Transferase | TCE + GSH <-> DCVG + H+ + Cl- | cytosol | 2.5.1.18 | abs:AZOBR_p1130155 | -
rxn07181_c: 2-(S-Glutathionyl)Acetyl-Chloride:Glutathione 2-(S-Glutathionyl)Acetyltransferase | GSH + 2-(S-Glutathionyl)acetyl chloride <-> 2-(S-Glutathionyl)acetyl glutathione + H+ + Cl- | cytosol | 2.5.1.18 | abs:AZOBR_p1130155 | -
rxn04896_c: Chloroacetyl-Chloride:Glutathione S-Chloroacetyltransferase | Chloroacetyl chloride + GSH <-> S-(2-Chloroacetyl)glutathione + H+ + Cl- | cytosol | 2.5.1.18 | abs:AZOBR_p1130155 | -
rxn04832_c: 1-Nitro-5-Hydroxy-6-Glutathionyl-5,6-Dihydronaphthalene Glutathione-Lyase (Epoxide-Forming) | 1-Nitronaphthalene-5,6-oxide + GSH <-> 1-Nitro-5-hydroxy-6-glutathionyl-5,6-dihydronaphthalene | cytosol | 2.5.1.18 | abs:AZOBR_p1130155 | -
rxn04830_c: 1-Nitro-7-Hydroxy-8-Glutathionyl-7,8-Dihydronaphthalene Glutathione-Lyase (Epoxide-Forming) | 1-Nitronaphthalene-7,8-oxide + GSH <-> 1-Nitro-7-hydroxy-8-glutathionyl-7,8-dihydronaphthalene | cytosol | 2.5.1.18 | abs:AZOBR_p1130155 | -
rxn04873_c: 2,3-Dihydro-2-S-Glutathionyl-3-Hydroxy Bromobenzene Glutathione-Lyase (Epoxide-Forming) | Bromobenzene-2,3-oxide + GSH <-> 2,3-Dihydro-2-S-glutathionyl-3-hydroxy bromobenzene | cytosol | 2.5.1.18 | abs:AZOBR_p1130155 | -
rxn15652_c: 7,8-dihydro-7-hydroxy-8-S-glutathionyl-benzo[a]pyrene hydrolase | Benzo[a]pyrene-cis-7,8-dihydrodiol + GSH <-> 7,8-Dihydro-7-hydroxy-8-S-glutathionyl-benzo[a]pyrene + H2O | cytosol | 2.5.1.18 | abs:AZOBR_p1130155 | -
rxn04811_c: (1S)-Hydroxy-(2S)-Glutathionyl-1,2-Dihydronaphthalene Glutathione-Lyase (Epoxide-Forming) | (1S,2R)-Naphthalene epoxide + GSH <-> (1S)-Hydroxy-(2S)-glutathionyl-1,2-dihydronaphthalene | cytosol | 2.5.1.18 | abs:AZOBR_p1130155 | -
rxn04894_c: S-(2,2-Dichloro-1-Hydroxy)Ethyl-Glutathione 2,2-Dichloroacetaldehyde-Lyase (Glutathione-Forming) | 2,2-Dichloroacetaldehyde + GSH <-> S-(2,2-Dichloro-1-hydroxy)ethyl glutathione | cytosol | 2.5.1.18 | abs:AZOBR_p1130155 | -
rxn04886_c: 4,5-Dihydro-4-Hydroxy-5-S-Glutathionyl-Benzo[A]Pyrene Glutathione-Lyase (Epoxide-Forming) | Benzo[a]pyrene-4,5-oxide + GSH <-> 4,5-Dihydro-4-hydroxy-5-S-glutathionyl-benzo[a]pyrene | cytosol | 2.5.1.18 | abs:AZOBR_p1130155 | -
rxn31883_c: 2-Bromoacetaldehyde:Glutathione S-(Formylmethyl)Transferase | 2-Bromoacetaldehyde + GSH <-> HBr + S-(Formylmethyl)glutathione + H+ | cytosol | 2.5.1.18 | abs:AZOBR_p1130155 | -
rxn32152_c: 1,2-Dibromoethane:Glutathione Ethylenetransferase | 1,2-Dibromoethane + GSH <-> Glutathione episulfonium ion + H+ + 2 HBr | cytosol | 2.5.1.18 | abs:AZOBR_p1130155 | -
rxn04810_c: (1R)-Glutathionyl-(2R)-Hydroxy-1,2-Dihydronaphthalene Glutathione-Lyase (Epoxide-Forming) | GSH + (1S,2R)-Naphthalene epoxide <-> (1R)-Glutathionyl-(2R)-hydroxy-1,2-dihydronaphthalene | cytosol | 2.5.1.18 | abs:AZOBR_p1130155 | -
rxn04872_c: 3,4-Dihydro-3-Hydroxy-4-S-Glutathionyl Bromobenzene Glutathione-Lyase (Epoxide-Forming) | Bromobenzene-3,4-oxide + GSH <-> 3,4-Dihydro-3-hydroxy-4-S-glutathionyl bromobenzene | cytosol | 2.5.1.18 | abs:AZOBR_p1130155 | -
rxn04833_c: 1-Nitro-5-Glutathionyl-6-Hydroxy-5,6-Dihydronaphthalene Glutathione-Lyase (Epoxide-Forming) | GSH + 1-Nitronaphthalene-5,6-oxide <-> 1-Nitro-5-glutathionyl-6-hydroxy-5,6-dihydronaphthalene | cytosol | 2.5.1.18 | abs:AZOBR_p1130155 | -
rxn04809_c: (1R)-Hydroxy-(2R)-Glutathionyl-1,2-Dihydronaphthalene Glutathione-Lyase (Epoxide-Forming) | (1R,2S)-Naphthalene epoxide + GSH <-> (1R)-Hydroxy-(2R)-glutathionyl-1,2-dihydronaphthalene | cytosol | 2.5.1.18 | abs:AZOBR_p1130155 | -
rxn04831_c: 1-Nitro-7-Glutathionyl-8-Hydroxy-7,8-Dihydronaphthalene Glutathione-Lyase (Epoxide-Forming) | GSH + 1-Nitronaphthalene-7,8-oxide <-> 1-Nitro-7-glutathionyl-8-hydroxy-7,8-dihydronaphthalene | cytosol | 2.5.1.18 | abs:AZOBR_p1130155 | -

Genes: gvg:HMPREF0421_20841, abs:AZOBR_p1130155